SRR9220135.asm1 (Gibbons-Lab/2021_microbiome_course_data): Amino acids and related molecules
Organism: an organism or community that the file does not name
18 reactions and 18 genes.
The model file names no subsystems; reactions are grouped by the subsystem or pathway that their identifiers have in BiGG, VMH, KEGG or MetaCyc, so a group may be only a fragment of its pathway.

reaction | equation | compartment | EC | gene rule | PMID
APATi: Tetrahydrodipicolinate acetyltransferase | Acetyl-CoA + H2O + 2,3,4,5-Tetrahydrodipicolinate <-> N Acetyl L 2 amino 6 oxopimelate + CoA | cytosol | 2.3.1.-, 2.3.1.89 | k141_266_3 | -
APTA1i: Acetyl L L diaminopimelate aminotransferase | N Acetyl L 2 amino 6 oxopimelate + L-Glutamate -> N6 Acetyl LL 2 6 diaminopimelate + 2-Oxoglutarate | cytosol | - | k141_211_27 | -
ADPDA: N6 acetyl LL 2 6 diaminoheptanedioate amidohydrolase | N6 Acetyl LL 2 6 diaminopimelate + H2O <-> LL-2,6-Diaminoheptanedioate + Acetate | cytosol | - | k141_281_81 | -
HSTPTr: Histidinol phosphate transaminase | L-Glutamate + 3-(Imidazol-4-yl)-2-oxopropyl phosphate <-> 2-Oxoglutarate + L-Histidinol phosphate | cytosol | 2.6.1.9 | k141_203_70 | -
ORNTA_1: Ornithine transaminase | 2-Oxoglutarate + L Ornithine -> L-Glutamate 5-semialdehyde + L-Glutamate | cytosol | 2.6.1.13 | k141_48_6 | -
GGTAe2: Gamma glutamyltransferase | Reduced glutathione + H2O <-> Cys Gly + L-Glutamate | extracellular space | 3.4.19.13 | k141_220_105 | -
HIBD: 3 hydroxyisobutyrate dehydrogenase | 3-Hydroxy-2-methylpropanoate + NAD+ -> 2-Methyl-3-oxopropanoate + H+ + NADH | cytosol | - | k141_228_25 or k141_265_5 | -
IG3PS_1: Imidazole glycerol 3 phosphate synthase | L-Glutamine + 5-[(5-phospho-1-deoxyribulos-1-ylamino)methylideneamino]-1-(5-phosphoribosyl)imidazole-4-carboxamide -> 5-Amino-1-(5-Phospho-D-ribosyl)imidazole-4-carboxamide + D-erythro-1-(Imidazol-4-yl)glycerol 3-phosphate + L-Glutamate + H+ | cytosol | 2.4.2.-, 4.1.3.- | k141_203_66 or (k141_203_66 and k141_203_68) | -
IGPDH_1: Imidazoleglycerol phosphate dehydratase | D-erythro-1-(Imidazol-4-yl)glycerol 3-phosphate -> H2O + 3-(Imidazol-4-yl)-2-oxopropyl phosphate | cytosol | 4.2.1.19 | k141_203_69 | -
OCBT_1: Ornithine carbamoyltransferase | Carbamoyl phosphate + L Ornithine <-> L-Citrulline + H+ + Phosphate | cytosol | 2.1.3.3 | k141_202_15 or k141_232_6 | -
PRAMPC_1: Phosphoribosyl AMP cyclohydrolase | H2O + 1-(5-Phosphoribosyl)-AMP -> 1-(5-Phosphoribosyl)-5-[(5-phosphoribosylamino)methylideneamino]imidazole-4-carboxamide | cytosol | 3.5.4.19 | k141_203_65 | -
SHSL3: O succinylhomoserine lyase  methanethiol | Methanethiol + O-Succinyl-L-homoserine -> H+ + L-Methionine + Succinate | cytosol | 4.2.99.9 | k141_7_43 | -
METSR_R2: L methionine R oxide  H2O2 | Hydrogen peroxide + L-Methionine -> H2O + L methionine R oxide | cytosol | - | k141_115_86 | -
METSR_R1: L methionine R oxide reductase  trdrd | L methionine R oxide + Reduced thioredoxin -> H2O + L-Methionine + Oxidized thioredoxin | cytosol | - | k141_115_86 | -
METSR_S2: L methionine S oxide reductase  H2O2 | Hydrogen peroxide + L-Methionine -> H2O + L Methionine S oxide | cytosol | - | k141_232_31 | -
METSR_S1: L methionine S oxide reductase  trdrd | L Methionine S oxide + Reduced thioredoxin -> H2O + L-Methionine + Oxidized thioredoxin | cytosol | 1.8.4.13, 1.8.4.14 | k141_232_31 | -
TRPAS1: Tryptophanase  L cysteine | L-Cysteine + H2O -> Hydrogen sulfide + Ammonium + Pyruvate | cytosol | 4.4.1.1, 4.4.1.28, 4.4.1.8 | k141_7_43 | -
UNK5: 2 keto 4 methylthiobutyrate transamination | 2-keto-4-methylthiobutyrate + L-Aspartate -> L-Methionine + Oxaloacetate | cytosol | - | k141_192_4 | -

Genes: k141_281_81, k141_266_3, k141_211_27, k141_220_105, k141_228_25, k141_265_5, k141_203_70, k141_203_66, k141_203_68, k141_203_69, k141_115_86, k141_232_31, k141_202_15, k141_232_6, k141_48_6, k141_203_65, k141_7_43, k141_192_4